MEint4252 (celawson87/reverseEcology): genome-scale metabolic model of an organism or community that the file does not name
File MEint4252.xml in the GitHub repository celawson87/reverseEcology.

The model has 592 reactions, 722 metabolites and 386 genes. Metabolites by compartment: cytosol 699, extracellular 23.
The model file names no subsystems; reactions are grouped by the subsystem or pathway that their identifiers have in BiGG, VMH, KEGG or MetaCyc, so a group may be only a fragment of its pathway.

Subsystems (reactions, genes):
- Reactions with no subsystem: 202, 81
- Transport: 29, 72
- Fatty acid biosynthesis: 25, 15
- Purine metabolism: 25, 16
- Pyrimidine metabolism: 24, 22
- Fatty acid elongation: 18, 8
- Glycolysis / Gluconeogenesis: 13, 19
- Arginine and proline metabolism: 13, 11
- Glycine, serine and threonine metabolism: 12, 19
- Folate biosynthesis: 11, 6
- Histidine metabolism: 11, 13
- Valine, leucine and isoleucine degradation: 11, 11
- Pantothenate and CoA biosynthesis: 11, 9
- Alanine, aspartate and glutamate metabolism: 10, 16
- Citrate cycle (TCA cycle): 10, 10
- Terpenoid backbone biosynthesis: 10, 7
- Cysteine and methionine metabolism: 9, 10
- Nicotinate and nicotinamide metabolism: 9, 9
- Pentose phosphate pathway: 9, 8
- Valine, leucine and isoleucine biosynthesis: 8, 6
- Amino sugar and nucleotide sugar metabolism: 6, 6
- Riboflavin metabolism: 6, 4
- Ubiquinone and other terpenoid-quinone biosynthesis: 6, 10
- Pyruvate metabolism: 6, 8
- Peptidoglycan biosynthesis: 6, 5
- Vitamin B6 metabolism: 6, 7
- Phenylalanine, tyrosine and tryptophan biosynthesis: 5, 5
- Galactose metabolism: 5, 6
- One carbon pool by folate: 5, 3
- Fructose and mannose metabolism: 5, 6
- Pentose and glucuronate interconversions: 4, 4
- Fatty Acid Degradation: 4, 8
- Glycerophospholipid metabolism: 4, 3
- Lysine biosynthesis: 4, 5
- Carotenoid biosynthesis: 3, 1
- D-Glutamine and D-glutamate metabolism: 3, 4
- Inositol phosphate metabolism: 3, 3
- Propanoate metabolism: 3, 3
- Porphyrin and chlorophyll metabolism: 3, 3
- Streptomycin biosynthesis: 2, 4
- Thiamine metabolism: 2, 2
- Phenylalanine metabolism: 2, 4
- D-Alanine metabolism: 2, 3
- beta-Alanine metabolism: 2, 2
- Glycerolipid metabolism: 2, 4
- long-chain fatty acid activation: 2, 2
- Glyoxylate and dicarboxylate metabolism: 2, 2
- Tyrosine metabolism: 2, 1
- Lysine degradation: 1, 1
- Methane metabolism: 1, 1
- superpathway of chorismate metabolism: 1, 1
- Butanoate metabolism: 1, 2
- ophiobolin F biosynthesis: 1, 2
- Glutathione metabolism: 1, 2
- superpathway of (Kdo)2-lipid A biosynthesis: 1, 1
- Carbon fixation in photosynthetic organisms: 1, 1
- Ascorbate and aldarate metabolism: 1, 1
- ATP biosynthesis: 1, 4
- sedoheptulose bisphosphate bypass: 1, 1
- Nitrogen metabolism: 1, 1
- superpathway of histidine, purine, and pyrimidine biosynthesis: 1, 2
- Tryptophan metabolism: 1, 1
- aerobic respiration I (cytochrome c): 1, 1
- enterobacterial common antigen biosynthesis: 1, 1
- Carbon fixation pathways in prokaryotes: 1, 1